Pyruvate metabolism I: anaplerotic reactions, PEP in Agrobacterium fabrum str. C58
Subsystem of Agrobacterium_tumefaciens_str._C58_SEED_model (yw595/SEED), a genome-scale metabolic model of Agrobacterium fabrum str. C58. It holds 7 reactions and 7 genes.

1. (R)-Malate:NAD+ oxidoreductase (decarboxylating), EC 1.1.1.83
   NAD + D-Malate -> NADH + CO2 + Pyruvate  (cytosol)
   Genes: peg.3683

2. Pyruvate:carbon-dioxide ligase (ADP-forming), EC 6.4.1.1
   ATP + Pyruvate + H2CO3 <-> ADP + Phosphate + Oxaloacetate + H+  (cytosol)
   Genes: peg.2015

3. ATP:oxaloacetate carboxy-lyase (transphosphorylating), EC 4.1.1.49
   ATP + Oxaloacetate + H+ -> ADP + CO2 + Phosphoenolpyruvate  (cytosol)
   Genes: peg.645

4. ATP:pyruvate,orthophosphate phosphotransferase, EC 2.7.9.1
   ATP + Phosphate + Pyruvate + H+ <-> PPi + AMP + Phosphoenolpyruvate  (cytosol)
   Genes: peg.1167

5. ATP:pyruvate O2-phosphotransferase, EC 2.7.1.40
   ATP + Pyruvate <-> ADP + Phosphoenolpyruvate  (cytosol)
   Genes: peg.2906

6. (S)-Malate:NADP+ oxidoreductase(oxaloacetate-decarboxylating), EC 1.1.1.39
   NAD + L-Malate -> NADH + CO2 + Pyruvate  (cytosol)
   Genes: peg.2700

7. (S)-Malate:NADP+ oxidoreductase(oxaloacetate-decarboxylating), EC 1.1.1.39
   NADP + L-Malate -> NADPH + CO2 + Pyruvate  (cytosol)
   Genes: peg.3579